One subsystem of bin3_SPAdes_re-assembly_contigs.fa_assembly.RAST.mdl (vicru93/Community-scale-metabolic-modelling-in-AD), a genome-scale metabolic model of an organism or community that the file does not name: 3 reactions and 3 genes.
The model file names no subsystems; reactions are grouped by the subsystem or pathway that their identifiers have in BiGG, VMH, KEGG or MetaCyc, so a group may be only a fragment of its pathway.

reaction | equation | compartment | EC | gene rule | PMID
Biotin:CoA ligase (AMP-forming) | ATP + BIOT → PPi + Biotinyl-5-AMP | cytosol | 6.3.4.9, 6.2.1.11, 6.3.4.10, 6.3.4.11, 6.3.4.15 | bin3_SPAdes_re-assembly_contigs.fa_assembly.RAST.CDS.961 | -
Biotinyl-5'-AMP:apo-[carboxylase] ligase (AMP-forming) | Biotinyl-5-AMP + Apo-[carboxylase] ⇌ AMP + H+ + Holo-[carboxylase] | cytosol | 6.3.4.15, 6.3.4.10, 6.3.4.9, 6.3.4.11 | bin3_SPAdes_re-assembly_contigs.fa_assembly.RAST.CDS.961 | -
S-Adenosyl-L-methionine:8-amino-7-oxononanoate aminotransferase | S-Adenosyl-L-methionine + 8-Amino-7-oxononanoate ⇌ 7-8-Diaminononanoate + S-Adenosyl-4-methylthio-2-oxobutanoate | cytosol | 2.6.1.62 | bin3_SPAdes_re-assembly_contigs.fa_assembly.RAST.CDS.3002_mRNA and bin3_SPAdes_re-assembly_contigs.fa_assembly.RAST.CDS.3002 | -

Subsystem: Biotin metabolism